Pathway: Biosynthesis of secondary metabolites - Jeotgalibaca sp. MA1X17-3
KEGG pathway jem01110
Organism: Jeotgalibaca sp. MA1X17-3 (Prokaryotes > Bacteria > Bacilli > Jeotgalibaca)
Projected from a reference pathway through KEGG orthologs, so not all of it need apply to this organism.
Class: Pathway map

[Threonine biosynthesis, aspartate => homoserine => threonine (module M00018, complete in this genome)]
Step 1: L-Aspartate <=> 4-Phospho-L-aspartate. ATP + L-Aspartate <=> ADP + 4-Phospho-L-aspartate (R00480, EC 2.7.2.4). Catalysed by aspartate kinase: LZ578_05370.
Step 2: 4-Phospho-L-aspartate <=> L-Aspartate 4-semialdehyde. L-Aspartate 4-semialdehyde + Orthophosphate + NADP+ <=> 4-Phospho-L-aspartate + NADPH + H+ (R02291, EC 1.2.1.11). Catalysed by aspartate-semialdehyde dehydrogenase: LZ578_08050.
Step 3: L-Aspartate 4-semialdehyde <=> L-Homoserine. L-Homoserine + NAD+ <=> L-Aspartate 4-semialdehyde + NADH + H+ (R01773, EC 1.1.1.3). Catalysed by homoserine dehydrogenase: LZ578_09055. Alternatively: L-Homoserine + NADP+ <=> L-Aspartate 4-semialdehyde + NADPH + H+ (R01775, EC 1.1.1.3). Catalysed by homoserine dehydrogenase: LZ578_09055.
Step 4: L-Homoserine <=> O-Phospho-L-homoserine. ATP + L-Homoserine <=> ADP + O-Phospho-L-homoserine (R01771, EC 2.7.1.39). Catalysed by homoserine kinase: thrB (LZ578_09050).
Step 5: O-Phospho-L-homoserine <=> L-Threonine. O-Phospho-L-homoserine + H2O <=> L-Threonine + Orthophosphate (R01466, EC 4.2.3.1). Catalysed by threonine synthase: thrC (LZ578_04410).

[dTDP-L-Rha biosynthesis, Glc-1P => dTDP-L-Rha (module M00793, complete in this genome)]
Step 1: D-Glucose 1-phosphate <=> dTDP-glucose. dTTP + D-Glucose 1-phosphate <=> Diphosphate + dTDP-glucose (R02328, EC 2.7.7.24). Catalysed by glucose-1-phosphate thymidylyltransferase: rfbA (LZ578_10510).
Step 2: dTDP-glucose <=> dTDP-4-oxo-6-deoxy-D-glucose. dTDP-glucose <=> dTDP-4-oxo-6-deoxy-D-glucose + H2O (R06513, EC 4.2.1.46). Catalysed by dTDP-glucose 4,6-dehydratase: rfbB (LZ578_09700), rfbB (LZ578_10505).
Step 3: dTDP-4-oxo-6-deoxy-D-glucose <=> dTDP-4-dehydro-beta-L-rhamnose (R06514, EC 5.1.3.13). Catalysed by dTDP-4-dehydrorhamnose 3,5-epimerase: rfbC (LZ578_09705).
Step 4: dTDP-4-dehydro-beta-L-rhamnose <=> dTDP-L-rhamnose. dTDP-L-rhamnose + NADP+ <=> dTDP-4-dehydro-beta-L-rhamnose + NADPH + H+ (R02777, EC 1.1.1.133). Catalysed by dTDP-4-dehydrorhamnose reductase: rfbD (LZ578_09695).

[C10-C20 isoprenoid biosynthesis, bacteria (module M00364, complete in this genome)]
Step 1: Dimethylallyl diphosphate + Isopentenyl diphosphate <=> Geranyl diphosphate. Dimethylallyl diphosphate + Isopentenyl diphosphate <=> Diphosphate + Geranyl diphosphate (R01658, EC 2.5.1.1). Catalysed by geranylgeranyl diphosphate synthase, type II: LZ578_06425.
Step 2: Geranyl diphosphate + Isopentenyl diphosphate <=> trans,trans-Farnesyl diphosphate. Geranyl diphosphate + Isopentenyl diphosphate <=> Diphosphate + trans,trans-Farnesyl diphosphate (R02003, EC 2.5.1.10). Catalysed by geranylgeranyl diphosphate synthase, type II: LZ578_06425.
Step 3: trans,trans-Farnesyl diphosphate + Isopentenyl diphosphate <=> Geranylgeranyl diphosphate. trans,trans-Farnesyl diphosphate + Isopentenyl diphosphate <=> Diphosphate + Geranylgeranyl diphosphate (R02061, EC 2.5.1.29). Catalysed by geranylgeranyl diphosphate synthase, type II: LZ578_06425.

[Shikimate pathway, phosphoenolpyruvate + erythrose-4P => chorismate (module M00022, partly present)]
Step 1: Phosphoenolpyruvate + D-Erythrose 4-phosphate <=> 2-Dehydro-3-deoxy-D-arabino-heptonate 7-phosphate. Phosphoenolpyruvate + D-Erythrose 4-phosphate + H2O <=> 2-Dehydro-3-deoxy-D-arabino-heptonate 7-phosphate + Orthophosphate (R01826, EC 2.5.1.54). Catalysed by 3-deoxy-7-phosphoheptulonate synthase: aroF (LZ578_02500).
Step 2: 2-Dehydro-3-deoxy-D-arabino-heptonate 7-phosphate <=> 3-Dehydroquinate. 2-Dehydro-3-deoxy-D-arabino-heptonate 7-phosphate <=> 3-Dehydroquinate + Orthophosphate (R03083, EC 4.2.3.4). Catalysed by 3-dehydroquinate synthase: aroB (LZ578_02495).
Step 3: 3-Dehydroquinate <=> 3-Dehydroshikimate. 3-Dehydroquinate <=> 3-Dehydroshikimate + H2O (R03084, EC 4.2.1.10). Catalysed by 3-dehydroquinate dehydratase II: aroQ (LZ578_02520).
Step 4: 3-Dehydroshikimate <=> Shikimate. Reaction R02413. No gene is listed for this step.
Step 5: Shikimate <=> Shikimate 3-phosphate. ATP + Shikimate <=> ADP + Shikimate 3-phosphate (R02412, EC 2.7.1.71). Catalysed by shikimate kinase: LZ578_02515.
Step 6: Shikimate 3-phosphate <=> 5-O-(1-Carboxyvinyl)-3-phosphoshikimate. Phosphoenolpyruvate + Shikimate 3-phosphate <=> Orthophosphate + 5-O-(1-Carboxyvinyl)-3-phosphoshikimate (R03460, EC 2.5.1.19). Catalysed by 3-phosphoshikimate 1-carboxyvinyltransferase: aroA (LZ578_02490).
Step 7: 5-O-(1-Carboxyvinyl)-3-phosphoshikimate <=> Chorismate. 5-O-(1-Carboxyvinyl)-3-phosphoshikimate <=> Chorismate + Orthophosphate (R01714, EC 4.2.3.5). Catalysed by chorismate synthase: aroC (LZ578_02485).

[Further reactions]
trans,trans-Farnesyl diphosphate <=> Presqualene diphosphate. 2 trans,trans-Farnesyl diphosphate <=> Diphosphate + Presqualene diphosphate (R00702, EC 2.5.1.96). Catalysed by 4,4'-diapophytoene synthase: LZ578_02805.
15-cis-Phytoene <=> all-trans-Phytofluene. 15-cis-Phytoene + Acceptor <=> all-trans-Phytofluene + Reduced acceptor (R09692, EC 1.3.99.28, 1.3.99.29, 1.3.99.31). Catalysed by phytoene desaturase: crtI (LZ578_02800), crtI (LZ578_05085).
all-trans-Phytofluene <=> all-trans-zeta-Carotene. all-trans-Phytofluene + Acceptor <=> all-trans-zeta-Carotene + Reduced acceptor (R04787, EC 1.3.99.28, 1.3.99.29, 1.3.99.31). Catalysed by phytoene desaturase: crtI.
all-trans-zeta-Carotene <=> all-trans-Neurosporene. all-trans-zeta-Carotene + Reduced acceptor + Oxygen <=> all-trans-Neurosporene + 2 H2O + Acceptor (R04798, EC 1.3.99.26, 1.3.99.28, 1.3.99.31). Catalysed by phytoene desaturase: crtI.
all-trans-Neurosporene <=> Lycopene. all-trans-Neurosporene + Reduced acceptor + Oxygen <=> Lycopene + Acceptor + 2 H2O (R04800, EC 1.3.99.26, 1.3.99.31). Catalysed by phytoene desaturase: crtI.
Isopentenyl diphosphate <=> Dimethylallyl diphosphate (R01123, EC 5.3.3.2). Catalysed by isopentenyl-diphosphate Delta-isomerase: fni (LZ578_04875).
3-Methyl-2-oxobutanoic acid <=> L-Valine. L-Valine + 2-Oxoglutarate <=> 3-Methyl-2-oxobutanoic acid + L-Glutamate (R01214, EC 2.6.1.42). Catalysed by branched-chain amino acid aminotransferase: LZ578_05660.
(S)-3-Methyl-2-oxopentanoic acid <=> L-Isoleucine. L-Isoleucine + 2-Oxoglutarate <=> (S)-3-Methyl-2-oxopentanoic acid + L-Glutamate (R02199, EC 2.6.1.42). Catalysed by branched-chain amino acid aminotransferase: LZ578_05660.
3-(Imidazol-4-yl)-2-oxopropyl phosphate <=> L-Histidinol phosphate. L-Histidinol phosphate + 2-Oxoglutarate <=> 3-(Imidazol-4-yl)-2-oxopropyl phosphate + L-Glutamate (R03243, EC 2.6.1.9). Catalysed by histidinol-phosphate aminotransferase: hisC (LZ578_02635).
Coproporphyrinogen III <=> Protoporphyrinogen IX. Coproporphyrinogen III + 2 S-Adenosyl-L-methionine <=> Protoporphyrinogen IX + 2 CO2 + 2 L-Methionine + 2 5'-Deoxyadenosine (R06895, EC 1.3.98.3). Catalysed by oxygen-independent coproporphyrinogen III oxidase: hemW (LZ578_07190).
Glycine <=> L-Serine. 5,10-Methylenetetrahydrofolate + Glycine + H2O <=> Tetrahydrofolate + L-Serine (R00945, EC 2.1.2.1). Catalysed by glycine hydroxymethyltransferase: LZ578_05460.
Glycine <=> Ammonia. Glycine + Tetrahydrofolate + NAD+ <=> 5,10-Methylenetetrahydrofolate + Ammonia + CO2 + NADH + H+ (R01221, EC 1.4.1.27). Catalysed by glycine cleavage system P protein (glycine dehydrogenase) subunit 1: gcvPA (LZ578_05170); glycine cleavage system T protein (aminomethyltransferase): gcvT (LZ578_05160); glycine cleavage system H protein: gcvH (LZ578_05165).
Riboflavin <=> FMN. ATP + Riboflavin <=> ADP + FMN (R00549, EC 2.7.1.26). Catalysed by riboflavin kinase / FMN adenylyltransferase: ribF (LZ578_07195).
FMN <=> FAD. ATP + FMN <=> Diphosphate + FAD (R00161, EC 2.7.7.2). Catalysed by riboflavin kinase / FMN adenylyltransferase: ribF.
D-Fructose 6-phosphate <=> D-Mannose 6-phosphate. D-Mannose 6-phosphate <=> D-Fructose 6-phosphate (R00772, EC 5.3.1.8). Catalysed by mannose-6-phosphate isomerase: manA (LZ578_04260).
4-(Cytidine 5'-diphospho)-2-C-methyl-D-erythritol <=> 2-Phospho-4-(cytidine 5'-diphospho)-2-C-methyl-D-erythritol. 4-(Cytidine 5'-diphospho)-2-C-methyl-D-erythritol + ATP <=> 2-Phospho-4-(cytidine 5'-diphospho)-2-C-methyl-D-erythritol + ADP (R05634, EC 2.7.1.148). Catalysed by 4-diphosphocytidyl-2-C-methyl-D-erythritol kinase: ispE (LZ578_03425).
Anthraniloyl-CoA <=> 2-Methylquinolin-4-ol. Anthraniloyl-CoA + 2 Malonyl-CoA <=> 2-Methylquinolin-4-ol + 3 CO2 + 3 CoA (R12049, EC 2.3.1.-). Catalysed by acyl carrier protein: LZ578_06550, acpP (LZ578_07905).
(R)-5-Phosphomevalonate <=> (R)-5-Diphosphomevalonate. ATP + (R)-5-Phosphomevalonate <=> ADP + (R)-5-Diphosphomevalonate (R03245, EC 2.7.4.2). Catalysed by phosphomevalonate kinase: LZ578_04880.
(R)-5-Diphosphomevalonate <=> Isopentenyl diphosphate. ATP + (R)-5-Diphosphomevalonate <=> ADP + Orthophosphate + Isopentenyl diphosphate + CO2 (R01121, EC 4.1.1.33). Catalysed by diphosphomevalonate decarboxylase: mvaD (LZ578_04885).
D-Glucose 1-phosphate <=> ADP-glucose. ATP + D-Glucose 1-phosphate <=> Diphosphate + ADP-glucose (R00948, EC 2.7.7.27). Catalysed by glucose-1-phosphate adenylyltransferase: LZ578_05340.
Amylose <=> Starch (R02110, EC 2.4.1.18). Catalysed by 1,4-alpha-glucan branching enzyme: glgB (LZ578_05335).
Ammonia <=> L-Glutamine. ATP + L-Glutamate + Ammonia <=> ADP + Orthophosphate + L-Glutamine (R00253, EC 6.3.1.2). Catalysed by glutamine synthetase: glnA (LZ578_00865).
L-Glutamine <=> Carbamoyl phosphate. 2 ATP + L-Glutamine + HCO3- + H2O <=> 2 ADP + Orthophosphate + L-Glutamate + Carbamoyl phosphate (R00575, EC 6.3.5.5). Catalysed by carbamoyl-phosphate synthase large subunit: LZ578_09855.
2-Dehydropantoate <=> (R)-Pantoate. (R)-Pantoate + NADP+ <=> 2-Dehydropantoate + NADPH + H+ (R02472, EC 1.1.1.169). Catalysed by 2-dehydropantoate 2-reductase: LZ578_02685.
Phenylpyruvate <=> L-Phenylalanine. L-Phenylalanine + 2-Oxoglutarate <=> Phenylpyruvate + L-Glutamate (R00694, EC 2.6.1.9). Catalysed by histidinol-phosphate aminotransferase: hisC.
Presqualene diphosphate <=> 4,4'-Diapophytoene. Presqualene diphosphate <=> 4,4'-Diapophytoene + Diphosphate (R09793, EC 2.5.1.96). Catalysed by 4,4'-diapophytoene synthase: LZ578_02805.
4,4'-Diaponeurosporenic acid <=> Glucosyl-4,4'-diaponeurosporenoate (R07655, EC 2.4.1.-). Catalysed by 4,4'-diaponeurosporenoate glycosyltransferase: LZ578_02815.
L-Glutamate + L-Cysteine => gamma-L-Glutamyl-L-cysteine. ATP + L-Glutamate + L-Cysteine <=> ADP + Orthophosphate + gamma-L-Glutamyl-L-cysteine (R00894, EC 6.3.2.2). Catalysed by glutamate---cysteine ligase: gshAB (LZ578_08460).
Acyl-carrier protein + Malonyl-CoA <=> Malonyl-[acyl-carrier protein]. Malonyl-CoA + Acyl-carrier protein <=> CoA + Malonyl-[acyl-carrier protein] (R01626, EC 2.3.1.39). Catalysed by [acyl-carrier-protein] S-malonyltransferase: fabD (LZ578_06560).
Acetyl-CoA <=> Malonyl-CoA. ATP + Acetyl-CoA + HCO3- <=> ADP + Orthophosphate + Malonyl-CoA (R00742, EC 6.4.1.2). Catalysed by acetyl-CoA carboxylase carboxyl transferase subunit alpha: accA (LZ578_06595); acetyl-CoA carboxylase carboxyl transferase subunit beta: accD (LZ578_06590).
Malonyl-CoA <=> Dodecanoyl-[acyl-carrier protein]. Malonyl-CoA + Acetyl-CoA <=> Dodecanoyl-[acyl-carrier protein] (R11671). Catalysed by 3-oxoacyl-[acyl-carrier protein] reductase: fabG (LZ578_06565), LZ578_07575; [acyl-carrier-protein] S-malonyltransferase: fabD.
Oxaloacetate <=> Phosphoenolpyruvate. ATP + Oxaloacetate <=> ADP + Phosphoenolpyruvate + CO2 (R00341, EC 4.1.1.49). Catalysed by phosphoenolpyruvate carboxykinase (ATP): LZ578_07165.
Phosphoenolpyruvate + Glycerone <=> Pyruvate + Glycerone phosphate (R01012, EC 2.7.1.121). Catalysed by phosphoenolpyruvate---glycerone phosphotransferase subunit DhaK: dhaK (LZ578_12260).
Pyruvate <=> Phosphoenolpyruvate. ATP + Pyruvate <=> ADP + Phosphoenolpyruvate (R00200, EC 2.7.1.40). Catalysed by pyruvate kinase: pyk (LZ578_07480).
Pyruvate <=> Acetyl-CoA. Pyruvate + CoA + NAD+ <=> Acetyl-CoA + CO2 + NADH + H+ (R00209, EC 1.2.1.104). Catalysed by pyruvate dehydrogenase E1 component subunit alpha: pdhA (LZ578_02660), pdhA (LZ578_08160); pyruvate dehydrogenase E1 component subunit beta: LZ578_02665, LZ578_08155; pyruvate dehydrogenase E2 component (dihydrolipoyllysine-residue acetyltransferase): LZ578_02670, LZ578_08150.
L-Tyrosine <=> 3-(4-Hydroxyphenyl)pyruvate. L-Tyrosine + 2-Oxoglutarate <=> 3-(4-Hydroxyphenyl)pyruvate + L-Glutamate (R00734, EC 2.6.1.9). Catalysed by histidinol-phosphate aminotransferase: hisC.
Dimethylallyl diphosphate <=> tRNA containing 6-isopentenyladenosine. Dimethylallyl diphosphate + tRNA adenine <=> Diphosphate + tRNA containing 6-isopentenyladenosine (R01122, EC 2.5.1.75). Catalysed by tRNA dimethylallyltransferase: miaA (LZ578_06440).
Menaquinone <=> Menaquinol. Menaquinone + H+ + NADH <=> Menaquinol + NAD+ (R02964, EC 1.6.5.2). Catalysed by NAD(P)H dehydrogenase (quinone): wrbA (LZ578_11505).
Phylloquinol <=> Phylloquinone. Phylloquinone + NADH + H+ <=> Phylloquinol + NAD+ (R03816, EC 1.6.5.2). Catalysed by NAD(P)H dehydrogenase (quinone): wrbA.
L-Glutamate <=> L-Glutamyl 5-phosphate. ATP + L-Glutamate <=> ADP + L-Glutamyl 5-phosphate (R00239, EC 2.7.2.11). Catalysed by glutamate 5-kinase: proB (LZ578_01715).
3-Phospho-D-glycerate <=> 3-Phosphonooxypyruvate. 3-Phospho-D-glycerate + NAD+ <=> 3-Phosphonooxypyruvate + NADH + H+ (R01513, EC 1.1.1.95). Catalysed by D-3-phosphoglycerate dehydrogenase / 2-oxoglutarate reductase: LZ578_05570.
L-Serine <=> Pyruvate. L-Serine <=> Pyruvate + Ammonia (R00220, EC 4.3.1.17). Catalysed by L-serine dehydratase: sdaAA (LZ578_04840), LZ578_04845.
L-Cystathionine <=> L-Homocysteine. L-Cystathionine + H2O <=> L-Homocysteine + Ammonia + Pyruvate (R01286, EC 4.4.1.13). Catalysed by cysteine-S-conjugate beta-lyase: LZ578_02955.
2-Oxo-5-methylthiopentanoic acid <=> Homomethionine. 2-Oxo-5-methylthiopentanoic acid + L-Amino acid <=> Homomethionine + 2-Oxo acid (R08622, EC 2.6.1.-). Catalysed by branched-chain amino acid aminotransferase: LZ578_05660.
D-Glycerate <=> 2-Phospho-D-glycerate. D-Glycerate + ATP <=> 2-Phospho-D-glycerate + ADP (R08572, EC 2.7.1.165). Catalysed by glycerate 2-kinase: LZ578_07705.
2-Phospho-D-glycerate <=> Phosphoenolpyruvate. 2-Phospho-D-glycerate <=> Phosphoenolpyruvate + H2O (R00658, EC 4.2.1.11). Catalysed by enolase 1/2/3: eno (LZ578_05560).
2-Phospho-D-glycerate <=> 3-Phospho-D-glycerate (R01518, EC 5.4.2.11, 5.4.2.12). Catalysed by 2,3-bisphosphoglycerate-dependent phosphoglycerate mutase: gpmA (LZ578_01170); 2,3-bisphosphoglycerate-independent phosphoglycerate mutase: gpmI (LZ578_05555).
Ammonia <=> L-Glutamine. L-Glutamine + H2O <=> L-Glutamate + Ammonia (R00256, EC 6.3.5.5). Catalysed by carbamoyl-phosphate synthase large subunit: LZ578_09855.
L-Proline <=> (S)-1-Pyrroline-5-carboxylate. L-Proline + NAD+ <=> (S)-1-Pyrroline-5-carboxylate + NADH + H+ (R01248, EC 1.5.1.2). Catalysed by pyrroline-5-carboxylate reductase: proC (LZ578_06015).
L-Proline <=> (S)-1-Pyrroline-5-carboxylate. L-Proline + NADP+ <=> (S)-1-Pyrroline-5-carboxylate + NADPH + H+ (R01251, EC 1.5.1.2). Catalysed by pyrroline-5-carboxylate reductase: proC.
ATP + Glycerol <=> ADP + sn-Glycerol 3-phosphate (R00847, EC 2.7.1.30). Catalysed by glycerol kinase: glpK (LZ578_10970), glpK (LZ578_12310).
Links Glycerol and Glycerone. Glycerol + NAD+ <=> Glycerone + NADH + H+ (R01034, EC 1.1.1.6). Catalysed by glycerol dehydrogenase: LZ578_05900, LZ578_12255.
1,2-Diacyl-sn-glycerol <=> Phosphatidate. ATP + 1,2-Diacyl-sn-glycerol <=> ADP + Phosphatidate (R02240, EC 2.7.1.107). Catalysed by diacylglycerol kinase (ATP): LZ578_10690, LZ578_10815.
ADP <=> ATP. ATP + NDP <=> ADP + Nucleoside triphosphate (R00331, EC 2.7.4.6). Catalysed by nucleoside-diphosphate kinase: ndk (LZ578_10625).
sn-Glycerol 3-phosphate <=> Glycerone phosphate. sn-Glycerol 3-phosphate + NAD+ <=> Glycerone phosphate + NADH + H+ (R00842, EC 1.1.1.94). Catalysed by glycerol-3-phosphate dehydrogenase (NAD(P)+): LZ578_11045.
sn-Glycerol 3-phosphate <=> Glycerone phosphate. sn-Glycerol 3-phosphate + NADP+ <=> Glycerone phosphate + NADPH + H+ (R00844, EC 1.1.1.94). Catalysed by glycerol-3-phosphate dehydrogenase (NAD(P)+): LZ578_11045.
sn-Glycerol 3-phosphate <=> 1-Acyl-sn-glycerol 3-phosphate. Acyl phosphate + sn-Glycerol 3-phosphate <=> 1-Acyl-sn-glycerol 3-phosphate + Orthophosphate (R12241, EC 2.3.1.275). Catalysed by acyl phosphate:glycerol-3-phosphate acyltransferase: plsY (LZ578_07055).
D-Ribulose 5-phosphate <=> D-Xylulose 5-phosphate (R01529, EC 5.1.3.1). Catalysed by ribulose-phosphate 3-epimerase: rpe (LZ578_07940).
D-Fructose 6-phosphate <=> D-Fructose 1,6-bisphosphate. ATP + D-Fructose 6-phosphate <=> ADP + D-Fructose 1,6-bisphosphate (R00756, EC 2.7.1.11). Catalysed by 6-phosphofructokinase 1: pfkA (LZ578_07485).
D-Fructose 1,6-bisphosphate <=> Glycerone phosphate + D-Glyceraldehyde 3-phosphate (R01068, EC 4.1.2.13). Catalysed by fructose-bisphosphate aldolase, class I: LZ578_02735.
D-Glyceraldehyde 3-phosphate <=> Glycerone phosphate (R01015, EC 5.3.1.1). Catalysed by triosephosphate isomerase (TIM): tpiA (LZ578_05550).
D-Glyceraldehyde 3-phosphate <=> 3-Phospho-D-glyceroyl phosphate. D-Glyceraldehyde 3-phosphate + Orthophosphate + NAD+ <=> 3-Phospho-D-glyceroyl phosphate + NADH + H+ (R01061, EC 1.2.1.12). Catalysed by glyceraldehyde 3-phosphate dehydrogenase (phosphorylating): gap (LZ578_05540), gap (LZ578_12145).
D-Glyceraldehyde 3-phosphate + D-Fructose 6-phosphate <=> D-Erythrose 4-phosphate + D-Xylulose 5-phosphate. D-Fructose 6-phosphate + D-Glyceraldehyde 3-phosphate <=> D-Erythrose 4-phosphate + D-Xylulose 5-phosphate (R01067, EC 2.2.1.1). Catalysed by transketolase: tkt (LZ578_11760).
D-Glyceraldehyde 3-phosphate + Sedoheptulose 7-phosphate <=> D-Xylulose 5-phosphate + D-Ribose 5-phosphate. Sedoheptulose 7-phosphate + D-Glyceraldehyde 3-phosphate <=> D-Ribose 5-phosphate + D-Xylulose 5-phosphate (R01641, EC 2.2.1.1). Catalysed by transketolase: tkt.
D-Ribose 5-phosphate <=> 5-Phospho-alpha-D-ribose 1-diphosphate. ATP + D-Ribose 5-phosphate <=> AMP + 5-Phospho-alpha-D-ribose 1-diphosphate (R01049, EC 2.7.6.1). Catalysed by ribose-phosphate pyrophosphokinase: LZ578_03460, LZ578_05075.
D-Ribose 5-phosphate <=> D-Ribulose 5-phosphate (R01056, EC 5.3.1.6). Catalysed by ribose 5-phosphate isomerase A: rpiA (LZ578_04850).
D-Fructose 6-phosphate <=> D-Fructose 1,6-bisphosphate. D-Fructose 1,6-bisphosphate + H2O <=> D-Fructose 6-phosphate + Orthophosphate (R00762, EC 3.1.3.11). Catalysed by fructose-1,6-bisphosphatase III: LZ578_05600.
L-Arginine <=> L-Citrulline. L-Arginine + H2O <=> L-Citrulline + Ammonia (R00552, EC 3.5.3.6). Catalysed by arginine deiminase: LZ578_09400.
Prephenate <=> 3-(4-Hydroxyphenyl)pyruvate. Prephenate + NAD+ <=> 3-(4-Hydroxyphenyl)pyruvate + CO2 + NADH + H+ (R01728, EC 1.3.1.12). Catalysed by prephenate dehydrogenase: LZ578_02525.
(S)-Malate <=> Fumarate. (S)-Malate <=> Fumarate + H2O (R01082, EC 4.2.1.2). Catalysed by fumarate hydratase, class II: LZ578_05960.
D-Glucose 1-phosphate <=> alpha-D-Glucose 6-phosphate (R00959, EC 5.4.2.2). Catalysed by phosphoglucomutase: LZ578_10995.
alpha-D-Glucose 6-phosphate <=> beta-D-Glucose 6-phosphate (R02739, EC 5.3.1.9). Catalysed by glucose-6-phosphate isomerase: LZ578_06085.
beta-D-Glucose 6-phosphate <=> D-Glucono-1,5-lactone 6-phosphate. beta-D-Glucose 6-phosphate + NADP+ <=> D-Glucono-1,5-lactone 6-phosphate + NADPH + H+ (R02736, EC 1.1.1.363, 1.1.1.49). Catalysed by glucose-6-phosphate 1-dehydrogenase: zwf (LZ578_07730).
D-Glucono-1,5-lactone 6-phosphate <=> 6-Phospho-D-gluconate. D-Glucono-1,5-lactone 6-phosphate + H2O <=> 6-Phospho-D-gluconate (R02035, EC 3.1.1.31). Catalysed by 6-phosphogluconolactonase: LZ578_05385.
6-Phospho-D-gluconate <=> D-Ribulose 5-phosphate. 6-Phospho-D-gluconate + NADP+ <=> D-Ribulose 5-phosphate + CO2 + NADPH + H+ (R01528, EC 1.1.1.44). Catalysed by 6-phosphogluconate dehydrogenase: LZ578_02180, gnd (LZ578_04110), gndA (LZ578_07640).
6-Phospho-D-gluconate <=> D-Ribulose 5-phosphate. 6-Phospho-D-gluconate + NAD+ <=> D-Ribulose 5-phosphate + CO2 + NADH + H+ (R10221, EC 1.1.1.343). Catalysed by 6-phosphogluconate dehydrogenase: LZ578_02180, gnd, gndA.
beta-D-Glucose 6-phosphate <=> D-Glucono-1,5-lactone 6-phosphate. beta-D-Glucose 6-phosphate + NAD+ <=> D-Glucono-1,5-lactone 6-phosphate + NADH + H+ (R10907, EC 1.1.1.363). Catalysed by glucose-6-phosphate 1-dehydrogenase: zwf.
alpha-D-Glucose 6-phosphate <=> beta-D-Fructose 6-phosphate (R02740, EC 5.3.1.9). Catalysed by glucose-6-phosphate isomerase: LZ578_06085.
alpha-D-Glucose 6-phosphate <=> D-Fructose 6-phosphate (R13199, EC 5.3.1.9). Catalysed by glucose-6-phosphate isomerase: LZ578_06085.
D-Glucose 1-phosphate <=> D-Glucose 6-phosphate (R08639, EC 5.4.2.2). Catalysed by phosphoglucomutase: LZ578_10995.
D-Glucose 6-phosphate <=> D-Glucose. ATP + D-Glucose <=> ADP + D-Glucose 6-phosphate (R00299, EC 2.7.1.2). Catalysed by glucokinase: LZ578_07655.
D-Glucose 6-phosphate <=> D-Fructose 6-phosphate (R00771, EC 5.3.1.9). Catalysed by glucose-6-phosphate isomerase: LZ578_06085.
Starch <=> D-Glucose 1-phosphate. Starch + Orthophosphate <=> Amylose + D-Glucose 1-phosphate (R02111, EC 2.4.1.1). Catalysed by glycogen phosphorylase: LZ578_05360; pullulanase: pulA (LZ578_09575).
Starch <=> Maltose + Dextrin. Starch <=> Dextrin + Maltose (R02112, EC 3.2.1.1, 3.2.1.133). Catalysed by alpha-amylase: LZ578_00770; cyclomaltodextrinase / maltogenic alpha-amylase / neopullulanase: LZ578_09650.
Maltodextrin <=> Maltose. Maltodextrin + H2O <=> Maltose (R11262, EC 3.2.1.1, 3.2.1.133). Catalysed by alpha-amylase: LZ578_00770; cyclomaltodextrinase / maltogenic alpha-amylase / neopullulanase: LZ578_09650.
Aminofructose 6-phosphate <=> Iminoerythrose 4-phosphate. Aminofructose 6-phosphate + D-Ribose 5-phosphate <=> Iminoerythrose 4-phosphate + Sedoheptulose 7-phosphate (R06590, EC 2.2.1.1). Catalysed by transketolase: tkt.
4,4'-Diaponeurosporene <=> 4,4'-Diaponeurosporenic acid. 4,4'-Diaponeurosporene + 3 Reduced acceptor + 3 Oxygen <=> 4,4'-Diaponeurosporenic acid + 3 Acceptor + 4 H2O (R07654). Catalysed by diapolycopene oxygenase: crtI (LZ578_02810), crtI (LZ578_05080).
4,4'-Diapolycopene <=> 4,4'-Diapolycopenedial. 4,4'-Diapolycopene + 4 Reduced acceptor + 4 Oxygen <=> 4,4'-Diapolycopenedial + 4 Acceptor + 6 H2O (R09671, EC 1.14.99.44). Catalysed by diapolycopene oxygenase: crtI.
4,4'-Diapolycopenedial <=> 4,4'-Diapolycopene-4,4'-dioate. 4,4'-Diapolycopenedial + 2 H2O + 2 Acceptor <=> 4,4'-Diapolycopene-4,4'-dioate + 2 Reduced acceptor (R11914, EC 1.2.99.10). Catalysed by 4,4'-diapolycopenoate synthase / 4,4'-diaponeurosporenal dehydrogenase: LZ578_05880.
AMP <=> ADP. ATP + AMP <=> 2 ADP (R00127, EC 2.7.4.3). Catalysed by adenylate kinase: LZ578_03685, LZ578_12210.
IMP <=> Xanthosine 5'-phosphate. IMP + NAD+ + H2O <=> Xanthosine 5'-phosphate + NADH + H+ (R01130, EC 1.1.1.205). Catalysed by IMP dehydrogenase: guaB (LZ578_01395).
Xanthosine 5'-phosphate <=> Xanthine. Xanthosine 5'-phosphate + Diphosphate <=> Xanthine + 5-Phospho-alpha-D-ribose 1-diphosphate (R02142, EC 2.4.2.22, 2.4.2.8). Catalysed by hypoxanthine phosphoribosyltransferase: hpt (LZ578_03515); xanthine phosphoribosyltransferase: LZ578_06960.
Xanthosine <=> Xanthine. Xanthosine + Orthophosphate <=> Xanthine + alpha-D-Ribose 1-phosphate (R02297, EC 2.4.2.1). Catalysed by purine-nucleoside phosphorylase: LZ578_07455; purine-nucleoside phosphorylase: deoD (LZ578_07120).
L-Asparagine <=> L-Aspartate. L-Asparagine + H2O <=> L-Aspartate + Ammonia (R00485, EC 3.5.1.1). Catalysed by L-asparaginase: LZ578_02975.
(S)-Lactate <=> Pyruvate. (S)-Lactate + NAD+ <=> Pyruvate + NADH + H+ (R00703, EC 1.1.1.27). Catalysed by L-lactate dehydrogenase: LZ578_03465.
Ethanol <=> Acetaldehyde. Ethanol + NAD+ <=> Acetaldehyde + NADH + H+ (R00754, EC 1.1.1.1). Catalysed by S-(hydroxymethyl)glutathione dehydrogenase / alcohol dehydrogenase: LZ578_00040; acetaldehyde dehydrogenase / alcohol dehydrogenase: adhE (LZ578_07760).
L-Leucine <=> 4-Methyl-2-oxopentanoate. L-Leucine + 2-Oxoglutarate <=> 4-Methyl-2-oxopentanoate + L-Glutamate (R01090, EC 2.6.1.42). Catalysed by branched-chain amino acid aminotransferase: LZ578_05660.
Butanoyl-CoA <=> Crotonoyl-CoA. Butanoyl-CoA + NAD+ <=> Crotonoyl-CoA + NADH + H+ (R01171, EC 1.3.1.44). Catalysed by enoyl-[acyl-carrier protein] reductase / trans-2-enoyl-CoA reductase (NAD+): LZ578_02275.
alpha-D-Glucose <=> beta-D-Glucose (R01602, EC 5.1.3.3). Catalysed by aldose 1-epimerase: LZ578_11770.
beta-D-Glucose <=> beta-D-Glucose 6-phosphate. ATP + beta-D-Glucose <=> ADP + beta-D-Glucose 6-phosphate (R01600, EC 2.7.1.2). Catalysed by glucokinase: LZ578_07655.
Apo-[acyl-carrier protein] <=> Acyl-carrier protein. CoA + Apo-[acyl-carrier protein] <=> Adenosine 3',5'-bisphosphate + Acyl-carrier protein (R01625, EC 2.7.8.7). Catalysed by holo-[acyl-carrier protein] synthase: acpS (LZ578_01965).
alpha-D-Glucose <=> alpha-D-Glucose 6-phosphate. ATP + alpha-D-Glucose <=> ADP + alpha-D-Glucose 6-phosphate (R01786, EC 2.7.1.2). Catalysed by glucokinase: LZ578_07655.
1-(5'-Phosphoribosyl)-5-amino-4-(N-succinocarboxamide)-imidazole <=> 1-(5'-Phosphoribosyl)-5-amino-4-imidazolecarboxamide. 1-(5'-Phosphoribosyl)-5-amino-4-(N-succinocarboxamide)-imidazole <=> Fumarate + 1-(5'-Phosphoribosyl)-5-amino-4-imidazolecarboxamide (R04559, EC 4.3.2.2). Catalysed by adenylosuccinate lyase: LZ578_05950.
Links Sinigrin and Sinigrin-6-phosphate. Sinigrin + Protein N(pi)-phospho-L-histidine <=> Sinigrin-6-phosphate + Protein histidine (R13791, EC 2.7.1.-). Catalysed by beta-glucoside PTS system EIICBA component: LZ578_02135.
UDP-glucose <=> D-Glucose 1-phosphate. UTP + D-Glucose 1-phosphate <=> Diphosphate + UDP-glucose (R00289, EC 2.7.7.9). Catalysed by UTP--glucose-1-phosphate uridylyltransferase: galU (LZ578_09755), galU (LZ578_11040).
D-Fructose <=> D-Fructose 6-phosphate. ATP + D-Fructose <=> ADP + D-Fructose 6-phosphate (R00760, EC 2.7.1.4). Catalysed by fructokinase: LZ578_02935.
Sucrose <=> D-Fructose. Sucrose + H2O <=> D-Fructose + D-Glucose (R00801, EC 3.2.1.20, 3.2.1.26). Catalysed by alpha-glucosidase: LZ578_09550; beta-fructofuranosidase: LZ578_02930, LZ578_10705.
Sinigrin-6-phosphate + H2O <=> Allyl isothiocyanate + Sulfate + D-Glucose 6-phosphate (R13792, EC 3.2.1.86). Catalysed by 6-phospho-beta-glucosidase: LZ578_02140, LZ578_02175, LZ578_06490, LZ578_11470.

[Other genes on the map]
plsX (LZ578_07910): phosphate acyltransferase PlsX [K03621; EC 2.3.1.274]

[Modules complete in this genome]
C10-C20 isoprenoid biosynthesis, bacteria (M00364)
Threonine biosynthesis, aspartate => homoserine => threonine (M00018)
dTDP-L-Rha biosynthesis, Glc-1P => dTDP-L-Rha (M00793)
